One subsystem of SRR9274835.asm1 (Gibbons-Lab/2021_microbiome_course_data), a genome-scale metabolic model of an organism or community that the file does not name: 5 reactions and 3 genes.
The model file names no subsystems; reactions are grouped by the subsystem or pathway that their identifiers have in BiGG, VMH, KEGG or MetaCyc, so a group may be only a fragment of its pathway.

1. Dihydrofolate:NAD+ oxidoreductase, EC 1.5.1.3
   Folate + H+ + NADH => 7,8-Dihydrofolate + NAD+  (cytosol)
   Genes: k141_328_154
   KEGG R02235; MetaNetX MNXR97399

2. Dihydroneopterin aldolase
   Dihydroneopterin => 2 Amino 4 hydroxy 6 hydroxymethyl 7 8 dihydropteridine + Glycolaldehyde  (cytosol)
   Genes: k141_327_85
   MetaNetX MNXR138235

3. Dihydropteroate synthase
   2 Amino 4 hydroxy 6 hydroxymethyl 7 8 dihydropteridine + 4-Aminobenzoate => Dihydropteroate + H2O  (cytosol)
   Genes: k141_327_86
   MetaNetX MNXR142732

4. 5,6,7,8-Tetrahydrofolate:NAD+ oxidoreductase, EC 1.5.1.3
   Folate + 2 H+ + 2 NADH => 2 NAD+ + 5,6,7,8-Tetrahydrofolate  (cytosol)
   Genes: k141_328_154
   KEGG R00937; MetaNetX MNXR104809

5. 5,6,7,8-Tetrahydrofolate:NADP+ oxidoreductase, EC 1.5.1.3
   Folate + 2 H+ + 2 NADPH => 2 NADP+ + 5,6,7,8-Tetrahydrofolate  (cytosol)
   Genes: k141_328_154
   KEGG R00940; MetaNetX MNXR104810

Genes: k141_328_154, k141_327_85, k141_327_86

Subsystem: Folate biosynthesis